Fatty acid biosynthesis in Bacillus subtilis subsp. subtilis str. 168
Subsystem of Opt224308_1_SEED_model (taylor-oconnell/gapfilling_metabolic_networks), a genome-scale metabolic model of Bacillus subtilis subsp. subtilis str. 168. It holds 39 reactions and 12 genes.
The model file names no subsystems; reactions are grouped by the subsystem or pathway that their identifiers have in BiGG, VMH, KEGG or MetaCyc, so a group may be only a fragment of its pathway.

1. (3R)-3-Hydroxypalmitoyl-[acyl-carrier-protein]:NADP+ oxidoreductase, EC 2.3.1.86
   R-3-hydroxypalmitoyl-acyl-carrierprotein- + NADP <=> 3-oxohexadecanoyl-acp + H+ + NADPH  (cytosol)
   Genes: 0000000.0.peg.1593

2. (3R)-3-Hydroxybutanoyl-[acyl-carrier-protein] hydro-lyase, EC 2.3.1.86
   D-3-Hydroxydodecanoyl-[acp] <=> H2O + (2E)-Dodecenoyl-[acp]  (cytosol)
   Genes: 0000000.0.peg.3644

3. Dodecanoyl-[acyl-carrier protein]: malonyl-CoA, EC 1.3.1.10
   H+ + (2E)-Dodecenoyl-[acp] + NADPH => NADP + Dodecanoyl-ACP  (cytosol)
   Genes: 0000000.0.peg.864

4. dodecanoyl-[acyl-carrier-protein]:malonyl-[acyl-carrier-protein], EC 2.3.1.86
   H+ + Malonyl-acyl-carrierprotein- + Dodecanoyl-ACP => ACP + CO2 + 3-oxotetradecanoyl-acp  (cytosol)
   Genes: 0000000.0.peg.1135

5. (3R)-3-Hydroxytetradecanoyl-[acyl-carrier-protein]:NADP+, EC 2.3.1.86
   HMA + NADP <=> H+ + 3-oxotetradecanoyl-acp + NADPH  (cytosol)
   Genes: 0000000.0.peg.1593

6. malonyl-ACP:[acyl-carrier-protein] transferase, EC 2.3.1.39
   ACP + Malonyl-CoA <=> Malonyl-acyl-carrierprotein- + CoA  (cytosol)
   Genes: 0000000.0.peg.1592

7. Octanoyl-[acyl-carrier protein]:malonyl-[acyl-carrier-protein], EC 2.3.1.86
   H+ + Malonyl-acyl-carrierprotein- + Octanoyl-ACP => ACP + CO2 + 3-oxodecanoyl-acp  (cytosol)
   Genes: 0000000.0.peg.1135

8. (3R)-3-Hydroxydecanoyl-[acyl-carrier-protein]:NADP+ oxidoreductase, EC 2.3.1.86
   (R)-3-Hydroxydecanoyl-[acyl-carrier protein] + NADP <=> H+ + 3-oxodecanoyl-acp + NADPH  (cytosol)
   Genes: 0000000.0.peg.1593

9. hexadecanoyl-ACP:[acyl-carrier-protein] transferase, EC 2.3.1.2
   hexadecanoyl-acp + CoA <=> Palmitoyl-CoA + ACP  (cytosol)
   Genes: 0000000.0.peg.1592

10. acetyl-CoA:[acyl-carrier-protein] S-acetyltransferase, EC 2.3.1.86
   ACP + Acetyl-CoA <=> CoA + Acetyl-ACP  (cytosol)
   Genes: 0000000.0.peg.1135

11. Acyl-[acyl-carrier-protein]:malonyl-[acyl-carrier-protein], EC 2.3.1.86
   H+ + Malonyl-acyl-carrierprotein- + Acetyl-ACP => ACP + CO2 + Acetoacetyl-ACP  (cytosol)
   Genes: 0000000.0.peg.1135

12. (3R)-3-Hydroxybutanoyl-[acyl-carrier protein]:NADP+ oxidoreductase, EC 2.3.1.86
   NADP + (R)-3-Hydroxybutanoyl-[acyl-carrier protein] <=> H+ + Acetoacetyl-ACP + NADPH  (cytosol)
   Genes: 0000000.0.peg.1593

13. hexanoyl-[acyl-carrier protein]:malonyl-[acyl-carrier-protein], EC 2.3.1.86
   H+ + Hexanoyl-ACP + Malonyl-acyl-carrierprotein- => ACP + CO2 + 3-oxooctanoyl-acp  (cytosol)
   Genes: 0000000.0.peg.1135

14. (3R)-3-Hydroxyoctanoyl-[acyl-carrier-protein]:NADP+ oxidoreductase, EC 2.3.1.86
   (R)-3-Hydroxyoctanoyl-[acyl-carrier protein] + NADP <=> H+ + 3-oxooctanoyl-acp + NADPH  (cytosol)
   Genes: 0000000.0.peg.1593

15. Tetradecanoyl-[acyl-carrier protein]:malonyl-[acyl-carrier-protein], EC 2.3.1.86
   H+ + Malonyl-acyl-carrierprotein- + Myristoyl-ACP => ACP + 3-oxohexadecanoyl-acp + CO2  (cytosol)
   Genes: 0000000.0.peg.1135

16. butyryl-[acyl-carrier protein]:malonyl-[acyl-carrier-protein], EC 2.3.1.86
   Butyryl-ACP + H+ + Malonyl-acyl-carrierprotein- => ACP + CO2 + 3-Oxohexanoyl-[acp]  (cytosol)
   Genes: 0000000.0.peg.1135

17. (3R)-3-Hydroxyhexanoyl-[acyl-carrier-protein]:NADP+ oxidoreductase, EC 2.3.1.86
   NADP + D-3-Hydroxyhexanoyl-[acp] <=> H+ + 3-Oxohexanoyl-[acp] + NADPH  (cytosol)
   Genes: 0000000.0.peg.1593

18. Decanoyl-[acyl-carrier protein]:malonyl-[acyl-carrier-protein], EC 2.3.1.86
   Decanoyl-ACP + H+ + Malonyl-acyl-carrierprotein- => 3-oxododecanoyl-acp + ACP + CO2  (cytosol)
   Genes: 0000000.0.peg.1135

19. (3R)-3-Hydroxydodecanoyl-[acyl-carrier-protein]:NADP+ oxidoreductase, EC 2.3.1.86
   NADP + D-3-Hydroxydodecanoyl-[acp] <=> 3-oxododecanoyl-acp + H+ + NADPH  (cytosol)
   Genes: 0000000.0.peg.1593

20. Dodecanoyl-[acyl-carrier protein]:malonyl-CoA, EC 1.3.1.9
   H+ + (2E)-Dodecenoyl-[acp] + NADH => Dodecanoyl-ACP + NAD  (cytosol)
   Genes: 0000000.0.peg.1173

21. (3R)-3-Hydroxybutanoyl-[acyl-carrier-protein] hydro-lyase, EC 4.2.1.58
   (R)-3-Hydroxybutanoyl-[acyl-carrier protein] <=> H2O + But-2-enoyl-[acyl-carrier protein]  (cytosol)
   Genes: 0000000.0.peg.3644

22. Butyryl-[acyl-carrier protein]:malonyl-CoA, EC 1.3.1.10
   H+ + But-2-enoyl-[acyl-carrier protein] + NADPH => Butyryl-ACP + NADP  (cytosol)
   Genes: 0000000.0.peg.864

23. Butyryl-[acyl-carrier protein]:malonyl-CoA, EC 1.3.1.9
   H+ + NADH + But-2-enoyl-[acyl-carrier protein] => Butyryl-ACP + NAD  (cytosol)
   Genes: 0000000.0.peg.1173

24. (3R)-3-Hydroxypalmitoyl-[acyl-carrier-protein] hydro-lyase, EC 2.3.1.86
   R-3-hydroxypalmitoyl-acyl-carrierprotein- <=> H2O + (2E)-Hexadecenoyl-[acp]  (cytosol)
   Genes: 0000000.0.peg.3644

25. Hexadecanoyl-[acyl-carrier protein:malonyl-CoA, EC 1.3.1.10
   H+ + (2E)-Hexadecenoyl-[acp] + NADPH => NADP + hexadecanoyl-acp  (cytosol)
   Genes: 0000000.0.peg.864

26. Hexadecanoyl-[acyl-carrier protein]:malonyl-CoA, EC 1.3.1.9
   H+ + NADH + (2E)-Hexadecenoyl-[acp] => hexadecanoyl-acp + NAD  (cytosol)
   Genes: 0000000.0.peg.1173

27. Palmitate:CoA ligase (AMP-forming), EC 6.2.1.3
   H+ + ATP + Palmitate + CoA => Palmitoyl-CoA + AMP + PPi  (cytosol)
   Genes: 0000000.0.peg.1027 or 0000000.0.peg.1036 or 0000000.0.peg.1720 or 0000000.0.peg.1829 or 0000000.0.peg.2859 or 0000000.0.peg.417

28. (3R)-3-Hydroxybutanoyl-[acyl-carrier-protein] hydro-lyase, EC 2.3.1.86
   (R)-3-Hydroxyoctanoyl-[acyl-carrier protein] <=> (2E)-Octenoyl-[acp] + H2O  (cytosol)
   Genes: 0000000.0.peg.3644

29. Octanoyl-[acyl-carrier protein]:malonyl-CoA, EC 1.3.1.9
   (2E)-Octenoyl-[acp] + H+ + NADH => Octanoyl-ACP + NAD  (cytosol)
   Genes: 0000000.0.peg.1173

30. Octanoyl-[acyl-carrier protein]:malonyl-CoA, EC 1.3.1.10
   (2E)-Octenoyl-[acp] + H+ + NADPH => NADP + Octanoyl-ACP  (cytosol)
   Genes: 0000000.0.peg.864

31. (3R)-3-Hydroxypalmitoyl-[acyl-carrier-protein] hydro-lyase, EC 2.3.1.86
   HMA <=> (2E)-Tetradecenoyl-[acp] + H2O  (cytosol)
   Genes: 0000000.0.peg.3644

32. Tetradecanoyl-[acyl-carrier protein]:malonyl-CoA, EC 1.3.1.10
   H+ + (2E)-Tetradecenoyl-[acp] + NADPH => NADP + Myristoyl-ACP  (cytosol)
   Genes: 0000000.0.peg.864

33. Tetradecanoyl-[acyl-carrier protein]:malonyl-CoA, EC 1.3.1.9
   H+ + (2E)-Tetradecenoyl-[acp] + NADH => NAD + Myristoyl-ACP  (cytosol)
   Genes: 0000000.0.peg.1173

34. (3R)-3-Hydroxybutanoyl-[acyl-carrier-protein] hydro-lyase, EC 2.3.1.86
   (R)-3-Hydroxydecanoyl-[acyl-carrier protein] <=> (2E)-Decenoyl-[acp] + H2O  (cytosol)
   Genes: 0000000.0.peg.3644

35. Decanoyl-[acyl-carrier protein]:malonyl-CoA, EC 1.3.1.9
   (2E)-Decenoyl-[acp] + H+ + NADH => Decanoyl-ACP + NAD  (cytosol)
   Genes: 0000000.0.peg.1173

36. Decanoyl-[acyl-carrier protein]:malonyl-CoA, EC 1.3.1.10
   (2E)-Decenoyl-[acp] + H+ + NADPH => Decanoyl-ACP + NADP  (cytosol)
   Genes: 0000000.0.peg.864

37. (3R)-3-Hydroxybutanoyl-[acyl-carrier-protein] hydro-lyase, EC 2.3.1.86
   D-3-Hydroxyhexanoyl-[acp] <=> H2O + (2E)-Hexenoyl-[acp]  (cytosol)
   Genes: 0000000.0.peg.3644

38. Hexanoyl-[acyl-carrier protein]:malonyl-CoA, EC 1.3.1.9
   H+ + NADH + (2E)-Hexenoyl-[acp] => Hexanoyl-ACP + NAD  (cytosol)
   Genes: 0000000.0.peg.1173

39. Hexanoyl-[acyl-carrier protein]:oxoacyl- and enoyl-reducing and, EC 1.3.1.10
   H+ + (2E)-Hexenoyl-[acp] + NADPH => NADP + Hexanoyl-ACP  (cytosol)
   Genes: 0000000.0.peg.864